793_or_mb1_mdr_rdr_dp_mb2_lib_bz_fix (JorgeAEP/JorgeEspejel_MasterThesis): Lipopolysaccharide Biosynthesis / Recycling
Organism: an organism or community that the file does not name
11 reactions and 5 genes.
The model file names no subsystems; reactions are grouped by the subsystem or pathway that their identifiers have in BiGG, VMH, KEGG or MetaCyc, so a group may be only a fragment of its pathway.

reaction | equation | compartment | EC | gene rule | PMID
KDOPS: 3-deoxy -D-manno-octulosonic -acid 8-phosphate synthase | D-Arabinose 5-phosphate + H2O + Phosphoenolpyruvate -> 3-Deoxy-D-manno-octulosonate 8-phosphate + Phosphate | cytosol | 2.5.1.55 | COIDJP_04142 | -
KDOPP: 3-deoxy-manno-octulosonate-8-phosphatase | H2O + 3-Deoxy-D-manno-octulosonate 8-phosphate -> 3-Deoxy-D-manno-2-octulosonate + Phosphate | cytosol | 3.1.3.45 | COIDJP_04484 | -
KDOCT2: 3-deoxy-manno-octulosonate cytidylyltransferase | CTP + 3-Deoxy-D-manno-2-octulosonate -> CMP-3-deoxy-D-manno-octulosonate + Diphosphate | cytosol | 2.7.7.38 | COIDJP_00491 | -
MOAT: 3-deoxy-D-manno-octulosonic acid transferase | CMP-3-deoxy-D-manno-octulosonate + 2,3,2'3'-Tetrakis(beta-hydroxymyristoyl)-D-glucosaminyl-1,6-beta-D-glucosamine 1,4'-bisphosphate -> CMP + H+ + KDO-lipid IV(A) | cytosol | 2.4.99.12 | - | -
MOAT2: 3-deoxy-D-manno-octulosonic acid transferase | CMP-3-deoxy-D-manno-octulosonate + KDO-lipid IV(A) -> CMP + H+ + KDO(2)-lipid IV(A) | cytosol | 2.4.99.13 | - | -
UAGAAT: UDP-N-acetylglucosamine acyltransferase | (R)-3-Hydroxytetradecanoyl-[acyl-carrier protein] + UDP-N-acetyl-D-glucosamine <-> Acyl carrier protein + UDP-3-O-(3-hydroxytetradecanoyl)-N-acetylglucosamine | cytosol | 2.3.1.129 | COIDJP_00509 | -
UHGADA: UDP-3-O-acetylglucosamine deacetylase | H2O + UDP-3-O-(3-hydroxytetradecanoyl)-N-acetylglucosamine -> Acetate + UDP-3-O-(3-hydroxytetradecanoyl)-D-glucosamine | cytosol | 3.5.1.108 | - | -
U23GAAT: UDP-3-O-(3-hydroxymyristoyl)glucosamine acyltransferase | (R)-3-Hydroxytetradecanoyl-[acyl-carrier protein] + UDP-3-O-(3-hydroxytetradecanoyl)-D-glucosamine -> Acyl carrier protein + H+ + UDP-2,3-bis(3-hydroxytetradecanoyl)glucosamine | cytosol | 2.3.1.191 | - | -
LPADSS: Lipid A disaccaride synthase | 2,3-Bis(3-hydroxytetradecanoyl)-beta-D-glucosaminyl 1-phosphate + UDP-2,3-bis(3-hydroxytetradecanoyl)glucosamine -> H+ + Lipid A Disaccharide + UDP | cytosol | 2.4.1.182 | - | -
TDSK: Tetraacyldisaccharide 4'kinase | ATP + Lipid A Disaccharide -> ADP + H+ + 2,3,2'3'-Tetrakis(beta-hydroxymyristoyl)-D-glucosaminyl-1,6-beta-D-glucosamine 1,4'-bisphosphate | cytosol | 2.7.1.130 | - | -
USHD: UDP-sugar hydrolase | H2O + UDP-2,3-bis(3-hydroxytetradecanoyl)glucosamine -> 2 H+ + 2,3-Bis(3-hydroxytetradecanoyl)-beta-D-glucosaminyl 1-phosphate + UMP | cytosol | 3.6.1.54 | COIDJP_03783 | -